Odoribacter_splanchnicus_1651_6_DSM_20712 (TobyL98/RP2_gutFBA): Fatty acid oxidation
Organism: Odoribacter splanchnicus
13 reactions and 13 genes.

1. Acetyl-CoA ACP transacylase (ACOATA), EC 2.3.1.-, 2.3.1.179, 2.3.1.180
   acyl carrier protein + Acetyl-CoA ⇌ CoA + Acetyl-ACP  (cytosol)
   Genes: (709991.5.peg.2690 or 709991.5.peg.3197 or 709991.5.peg.1014 or 709991.5.peg.928) and 709991.5.peg.3162

2. fatty-acid--CoA ligase (tetradecanoate) (FACOAL140)
   CoA + ATP + tetradecanoate (n-C14:0) ⇌ AMP + Diphosphate + Tetradecanoyl-CoA (n-C14:0CoA)  (cytosol)
   Genes: 709991.5.peg.3097 or 709991.5.peg.1012 or 709991.5.peg.1029 or 709991.5.peg.1387 or 709991.5.peg.542 or 709991.5.peg.1388

3. fatty-acid--CoA ligase (hexadecanoate) (FACOAL160), EC 6.2.1.3
   CoA + ATP + Hexadecanoate (n-C16:0) ⇌ AMP + Diphosphate + Palmitoyl-CoA (n-C16:0CoA)  (cytosol)
   Genes: 709991.5.peg.3097 or 709991.5.peg.1012 or 709991.5.peg.1029 or 709991.5.peg.1387 or 709991.5.peg.542 or 709991.5.peg.1388

4. fatty-acid--CoA ligase (hexadecenoate) (FACOAL161)
   CoA + ATP + Hexadecenoate (n-C16:1) ⇌ AMP + Diphosphate + Hexadecenoyl-CoA (n-C16:1CoA)  (cytosol)
   Genes: 709991.5.peg.3097 or 709991.5.peg.1012 or 709991.5.peg.1029 or 709991.5.peg.1387 or 709991.5.peg.542 or 709991.5.peg.1388

5. fatty-acid--CoA ligase (octadecanoate) (FACOAL180), EC 6.2.1.3
   CoA + ATP + octadecanoate (n-C18:0) ⇌ AMP + Diphosphate + Stearoyl-CoA (n-C18:0CoA)  (cytosol)
   Genes: 709991.5.peg.3097 or 709991.5.peg.1012 or 709991.5.peg.1029 or 709991.5.peg.1387 or 709991.5.peg.542 or 709991.5.peg.1388

6. fatty-acid--CoA ligase (octadecenoate) (FACOAL181)
   CoA + ATP + octadecenoate (n-C18:1) ⇌ AMP + Diphosphate + Octadecenoyl-CoA (n-C18:1CoA)  (cytosol)
   Genes: 709991.5.peg.3097 or 709991.5.peg.1012 or 709991.5.peg.1029 or 709991.5.peg.1387 or 709991.5.peg.542 or 709991.5.peg.1388

7. fatty-acid--CoA ligase (ANTEISO15) (FACOALAI15)
   CoA + ATP + Fatty acid (Anteiso-C15:0) ⇌ AMP + Diphosphate + fa4coa,Anteiso-C15:0 CoA Anteisopentadecanoyl-CoA  (cytosol)
   Genes: 709991.5.peg.3097 or 709991.5.peg.1012 or 709991.5.peg.1029 or 709991.5.peg.1387 or 709991.5.peg.542 or 709991.5.peg.1388

8. fatty-acid--CoA ligase (ANTEISO17) (FACOALAI17)
   CoA + ATP + Fatty acid (Anteiso-C17:0) ⇌ AMP + Diphosphate + fa12coa,Anteiso-C17:0 CoA Anteisoheptadecanoyl-CoA  (cytosol)
   Genes: 709991.5.peg.3097 or 709991.5.peg.1012 or 709991.5.peg.1029 or 709991.5.peg.1387 or 709991.5.peg.542 or 709991.5.peg.1388

9. fatty-acid--CoA ligase (ISO14) (FACOALI14)
   CoA + ATP + Fatty acid (Iso-C14:0) ⇌ AMP + Diphosphate + fa1coa,Iso-C14:0 CoA Isotetradecanoyl-CoA  (cytosol)
   Genes: 709991.5.peg.3097 or 709991.5.peg.1012 or 709991.5.peg.1029 or 709991.5.peg.1387 or 709991.5.peg.542 or 709991.5.peg.1388

10. fatty-acid--CoA ligase (ISO15) (FACOALI15)
   CoA + ATP + Fatty acid (Iso-C15:0) ⇌ AMP + Diphosphate + fa3coa,Iso-C15:0 CoA Isopentadecanoyl-CoA  (cytosol)
   Genes: 709991.5.peg.3097 or 709991.5.peg.1012 or 709991.5.peg.1029 or 709991.5.peg.1387 or 709991.5.peg.542 or 709991.5.peg.1388

11. fatty-acid--CoA ligase (ISO16) (FACOALI16)
   CoA + ATP + Fatty acid (iso-C16:0) ⇌ AMP + Diphosphate + fa6coa,Iso-C16:0 CoA Isohexadecanoyl-CoA  (cytosol)
   Genes: 709991.5.peg.3097 or 709991.5.peg.1012 or 709991.5.peg.1029 or 709991.5.peg.1387 or 709991.5.peg.542 or 709991.5.peg.1388

12. fatty-acid--CoA ligase (ISO17) (FACOALI17)
   CoA + ATP + Fatty acid (Iso-C17:0) ⇌ AMP + Diphosphate + fa11coa, Iso-C17:0 CoA Isoheptadecanoyl-CoA  (cytosol)
   Genes: 709991.5.peg.3097 or 709991.5.peg.1012 or 709991.5.peg.1029 or 709991.5.peg.1387 or 709991.5.peg.542 or 709991.5.peg.1388

13. Malonyl-CoA-ACP transacylase (MCOATA), EC 2.3.1.-, 2.3.1.0, 2.3.1.39
   acyl carrier protein + Malonyl-CoA ⇌ CoA + Malonyl-[acyl-carrier protein]  (cytosol)
   Genes: 709991.5.peg.3750 or 709991.5.peg.3191

Genes: 709991.5.peg.2690, 709991.5.peg.3197, 709991.5.peg.1014, 709991.5.peg.928, 709991.5.peg.3162, 709991.5.peg.3097, 709991.5.peg.1012, 709991.5.peg.1029, 709991.5.peg.1387, 709991.5.peg.542, 709991.5.peg.1388, 709991.5.peg.3750, 709991.5.peg.3191